One subsystem of v4.1.2 (JBiaggi/GECKO), a genome-scale metabolic model of Yarrowia lipolytica: 496 reactions and 200 genes (part 3 of 5).

- 0.0389098 prot_Q6C4H2 + UDP-D-glucose → UDP-D-galactose in the cytoplasm. UDPglucose 4-epimerase (EC 5.1.3.2, 5.1.3.3), encoded by YALI0E26829g. Reaction included due to orthology and bidirectional BLAST with S. cerevisiae gene, added by getModelFromHomology
- 0.0389098 prot_Q6C4H2 + UDP-D-galactose → UDP-D-glucose in the cytoplasm. UDPglucose 4-epimerase (reversible) (EC 5.1.3.2, 5.1.3.3), encoded by YALI0E26829g. Reaction included due to orthology and bidirectional BLAST with S. cerevisiae gene, added by getModelFromHomology
- 2.43434 prot_Q6CI26 + diphosphate + UDP-D-glucose → D-glucose 1-phosphate + H+ + UTP in the cytoplasm. UTP-glucose-1-phosphate uridylyltransferase (reversible) (EC 2.7.7.9), encoded by YALI0A02310g. PMID 7588797. Reaction included due to orthology and bidirectional BLAST with S. cerevisiae gene, added by getModelFromHomology
- 0.470945 prot_Q6CEF6 + (R)-mevalonate + UTP → (R)-5-phosphomevalonic acid + H+ + UDP in the cytoplasm. mevalonate kinase (UTP) (EC 2.7.1.36), encoded by YALI0B16038g. Reaction included due to orthology with S. cerevisiae gene, added by getModelFromHomology
- 0.761001 prot_Q6C776 + H+ + N-acetyl-alpha-D-glucosamine 1-phosphate + UTP → diphosphate + UDP-N-acetyl-alpha-D-glucosamine in the cytoplasm. UDP-N-acetylglucosamine diphosphorylase (EC 2.7.7.23), encoded by YALI0E03146g. PMID 16408321. Reaction included due to orthology and bidirectional BLAST with S. cerevisiae gene, added by getModelFromHomology
- 1.73343 prot_Q6C776 + diphosphate + UDP-N-acetyl-alpha-D-glucosamine → H+ + N-acetyl-alpha-D-glucosamine 1-phosphate + UTP in the cytoplasm. UDP-N-acetylglucosamine diphosphorylase (reversible) (EC 2.7.7.23), encoded by YALI0E03146g. PMID 16408321. Reaction included due to orthology and bidirectional BLAST with S. cerevisiae gene, added by getModelFromHomology
- 5.41912 prot_Q6C454 + N-acetyl-alpha-D-glucosamine 1-phosphate → N-acetyl-D-glucosamine 6-phosphate in the cytoplasm. phosphoacetylglucosamine mutase (reversible) (EC 5.4.2.3), encoded by YALI0E29579g. PMID 8174553. Reaction included due to orthology and bidirectional BLAST with S. cerevisiae gene, added by getModelFromHomology
- 3.92777 prot_Q6C454 + N-acetyl-D-glucosamine 6-phosphate → N-acetyl-alpha-D-glucosamine 1-phosphate in the cytoplasm. phosphoacetylglucosamine mutase (EC 5.4.2.3), encoded by YALI0E29579g. PMID 8174553. Reaction included due to orthology and bidirectional BLAST with S. cerevisiae gene, added by getModelFromHomology
- 0.00220223 prot_Q6C682 + 6-O-phosphono-D-glucono-1,5-lactone + H2O → 6-phospho-D-gluconate + H+ in the cytoplasm. 6-phosphogluconolactonase (EC 3.1.1.31), encoded by YALI0E11671g. PMID 14454532.
- 14.1062 prot_Q6C2D9 + S-adenosyl-L-methionine + zymosterol → fecosterol + H+ + S-adenosyl-L-homocysteine in the cytoplasm. S-adenosyl-methionine delta-24-sterol-c-methyltransferase (EC 2.1.1.41), encoded by YALI0F08701g. Reaction included due to orthology and bidirectional BLAST with S. cerevisiae gene, added by getModelFromHomology
- 0.976027 prot_Q6CEA6 + fecosterol → episterol in the cytoplasm. C-8 sterol isomerase (EC 5.-.-.-), encoded by YALI0B17204g. Reaction included due to orthology and bidirectional BLAST with S. cerevisiae gene, added by getModelFromHomology
- 40.423 prot_Q6C8C2 + episterol + H+ + NADPH + oxygen → ergosta-5,7,24(28)-trien-3beta-ol + 2 H2O + NADP(+) in the cytoplasm. C-5 sterol desaturase (EC 1.14.19.20), encoded by YALI0D20878g. Reaction included due to orthology and bidirectional BLAST with S. cerevisiae gene, added by getModelFromHomology
- 9.40278 prot_Q6CGM4 + ergosta-5,7,24(28)-trien-3beta-ol + H+ + NADPH + oxygen → ergosta-5,7,22,24(28)-tetraen-3beta-ol + 2 H2O + NADP(+) in the cytoplasm. C-22 sterol desaturase (NADP) (EC 1.14.19.41), encoded by YALI0A18062g. Reaction included due to orthology and bidirectional BLAST with S. cerevisiae gene, added by getModelFromHomology
- 4.02243 prot_Q6C3U4 + fecosterol → episterol in the cytoplasm. C-8 sterol isomerase (EC 5.-.-.-), encoded by YALI0E32065g. Reaction included due to orthology and bidirectional BLAST with S. cerevisiae gene, added by getModelFromHomology
- 0.0002822 prot_Q6C2Y8 + isopentenyl diphosphate → prenyl diphosphate in the cytoplasm. isopentenyl-diphosphate D-isomerase (EC 5.3.3.2), encoded by YALI0F04015g. Reaction included due to orthology and bidirectional BLAST with S. cerevisiae gene, added by getModelFromHomology
- 0.0002822 prot_Q6C2Y8 + prenyl diphosphate → isopentenyl diphosphate in the cytoplasm. isopentenyl-diphosphate D-isomerase (reversible) (EC 5.3.3.2), encoded by YALI0F04015g. Reaction included due to orthology and bidirectional BLAST with S. cerevisiae gene, added by getModelFromHomology
- 0.470945 prot_Q6CEF6 + (R)-mevalonate + CTP → (R)-5-phosphomevalonic acid + CDP + H+ in the cytoplasm. mevalonate kinase (ctp) (EC 2.7.1.36), encoded by YALI0B16038g. Reaction included due to orthology with S. cerevisiae gene, added by getModelFromHomology
- 0.00228644 prot_Q6C2B5 + ATP + CDP → ADP + CTP in the cytoplasm. nucleoside diphosphate kinase (EC 2.7.4.6), encoded by YALI0F09229g. Reaction included due to orthology with S. cerevisiae gene, added by getModelFromHomology
- 0.470945 prot_Q6CEF6 + (R)-mevalonate + GTP → (R)-5-phosphomevalonic acid + GDP + H+ in the cytoplasm. mevalonate kinase (gtp) (EC 2.7.1.36), encoded by YALI0B16038g. Reaction included due to orthology with S. cerevisiae gene, added by getModelFromHomology
- 2.29761e-06 prot_Q6L8K7 + 2 acetyl-CoA → acetoacetyl-CoA + CoA in the cytoplasm. acetyl-CoA C-acetyltransferase (EC 2.3.1.9), encoded by YALI0E11099g.
- 0.40134 prot_Q6C7H3 + acetyl-CoA + L-homoserine → CoA + O-acetyl-L-homoserine in the cytoplasm. homoserine O-trans-acetylase (EC 2.3.1.31), encoded by YALI0E00836g. PMID 16232856. Reaction included due to orthology and bidirectional BLAST with S. cerevisiae gene, added by getModelFromHomology
- 0.00588722 prot_Q6C7U9 + methanethiol + O-acetyl-L-homoserine → acetate + H+ + L-methionine in the cytoplasm. O-acetylhomoserine (thiol)-lyase (EC 2.5.1.47, 2.5.1.49), encoded by YALI0D25168g. PMID 15042590. Reaction included due to orthology and bidirectional BLAST with S. cerevisiae gene, added by getModelFromHomology
- 1.06461 prot_Q6C7U9 + hydrogen sulfide + O-acetyl-L-homoserine → acetate + H+ + L-homocysteine in the cytoplasm. O-acetylhomoserine (thiol)-lyase (EC 2.5.1.47, 2.5.1.49), encoded by YALI0D25168g. PMID 15042590. Reaction included due to orthology and bidirectional BLAST with S. cerevisiae gene, added by getModelFromHomology
- 0.787012 prot_standard + ATP + L-aspartate + L-citrulline → (N(omega)-L-arginino)succinic acid + AMP + diphosphate + H+ in the cytoplasm. argininosuccinate synthase (EC 6.3.4.5), no gene assigned. PMID 35347. Identified by MENECO to produce biomass components
- 0.00493496 prot_Q6C7P9 + (N(omega)-L-arginino)succinic acid → fumarate + L-arginine in the cytoplasm. argininosuccinate lyase (EC 4.3.2.1), encoded by YALI0D26367g. Reaction included due to orthology and bidirectional BLAST with S. cerevisiae gene, added by getModelFromHomology
- 5.1977 prot_Q6CE97 + AMP + fumarate → adenylo-succinate in the cytoplasm. adenylosuccinate lyase (reversible) (EC 4.3.2.2), encoded by YALI0B17402g. Reaction included due to orthology and bidirectional BLAST with S. cerevisiae gene, added by getModelFromHomology
- 2.00978 prot_Q6CE97 + adenylo-succinate → AMP + fumarate in the cytoplasm. adenylosuccinate lyase (EC 4.3.2.2), encoded by YALI0B17402g. Reaction included due to orthology and bidirectional BLAST with S. cerevisiae gene, added by getModelFromHomology
- 0.00493496 prot_Q6C7P9 + fumarate + L-arginine → (N(omega)-L-arginino)succinic acid in the cytoplasm. argininosuccinate lyase (reversible) (EC 4.3.2.1), encoded by YALI0D26367g. Reaction included due to orthology and bidirectional BLAST with S. cerevisiae gene, added by getModelFromHomology
- 0.787012 prot_standard + (N(omega)-L-arginino)succinic acid + AMP + diphosphate + H+ → ATP + L-aspartate + L-citrulline in the cytoplasm. argininosuccinate synthase (reversible) (EC 6.3.4.5), no gene assigned. PMID 35347. Identified by MENECO to produce biomass components
- 0.0670277 prot_Q6C9F1 + ATP + L-aspartate → 4-phospho-L-aspartate + ADP in the cytoplasm. aspartate kinase (EC 2.7.2.4), encoded by YALI0D11704g. PMID 9315655. Reaction included due to orthology and bidirectional BLAST with S. cerevisiae gene, added by getModelFromHomology
- 0.0328973 prot_Q6C968 + 4-phospho-L-aspartate + H+ + NADPH → L-aspartate 4-semialdehyde + NADP(+) + phosphate in the cytoplasm. aspartate-semialdehyde dehydrogenase (EC 1.2.1.11), encoded by YALI0D13596g. PMID 2570346. Reaction included due to orthology and bidirectional BLAST with S. cerevisiae gene, added by getModelFromHomology
- 0.471693 prot_Q6CAP2 + H+ + L-aspartate 4-semialdehyde + NADH → L-homoserine + NAD in the cytoplasm. homoserine dehydrogenase (NADH) (EC 1.1.1.3), encoded by YALI0D01089g. PMID 8500624, 11341914. Reaction included due to orthology and bidirectional BLAST with S. cerevisiae gene, added by getModelFromHomology
- 0.471693 prot_Q6CAP2 + H+ + L-aspartate 4-semialdehyde + NADPH → L-homoserine + NADP(+) in the cytoplasm. homoserine dehydrogenase (NADP) (EC 1.1.1.3), encoded by YALI0D01089g. PMID 8500624. Reaction included due to orthology and bidirectional BLAST with S. cerevisiae gene, added by getModelFromHomology
- 0.124164 prot_Q6C3Q2 + ATP + L-aspartate + phosphoribosyl-carboxy-aminoimidazole → 5'-phosphoribosyl-4-(N-succinocarboxamide)-5-aminoimidazole + ADP + H+ + phosphate in the cytoplasm. phosphoribosyl amino imidazolesuccinocarbozamide synthetase (EC 6.3.2.6), encoded by YALI0E33033g. Reaction included due to orthology and bidirectional BLAST with S. cerevisiae gene, added by getModelFromHomology
- 2.00978 prot_Q6CE97 + 5'-phosphoribosyl-4-(N-succinocarboxamide)-5-aminoimidazole → AICAR + fumarate in the cytoplasm. adenylosuccinate lyase (AICAR) (EC 4.3.2.2), encoded by YALI0B17402g. Reaction included due to orthology and bidirectional BLAST with S. cerevisiae gene, added by getModelFromHomology
- 0.0127838 prot_Q6CCT2 + fumarate + H2O → (S)-malate in the cytoplasm. fumarase, cytoplasmic (EC 4.2.1.2), encoded by YALI0C06776g. PMID 11585823, 20231875. Reaction included due to orthology and bidirectional BLAST with S. cerevisiae gene, added by getModelFromHomology
- 0.0319595 prot_Q6CCT2 + (S)-malate → fumarate + H2O in the cytoplasm. fumarase, cytoplasmic (reversible) (EC 4.2.1.2), encoded by YALI0C06776g. PMID 11585823, 20231875. Reaction included due to orthology and bidirectional BLAST with S. cerevisiae gene, added by getModelFromHomology
- 0.00843607 prot_Q6C5X9 + (S)-malate + NAD → H+ + NADH + oxaloacetate in the cytoplasm. malate dehydrogenase, cytoplasmic (EC 1.1.1.37), encoded by YALI0E14190g. PMID 11914276. Reaction included due to bidirectional BLAST with S. cerevisiae gene, added by getModelFromHomology
- 7.91575e-05 prot_Q6C5X9 + H+ + NADH + oxaloacetate → (S)-malate + NAD in the cytoplasm. malate dehydrogenase, cytoplasmic (reversible) (EC 1.1.1.37), encoded by YALI0E14190g. PMID 11914276. Reaction included due to bidirectional BLAST with S. cerevisiae gene, added by getModelFromHomology
- 0.453501 prot_Q6CBN4 + ATP + oxaloacetate → ADP + CO2 + phosphoenolpyruvate in the cytoplasm. phosphoenolpyruvate carboxykinase (EC 4.1.1.49), encoded by YALI0C16995g. Reaction included due to orthology and bidirectional BLAST with S. cerevisiae gene, added by getModelFromHomology
- 34.6492 prot_Q6C6P6 + H2O + L-arginine → ornithine + urea in the cytoplasm. arginase (EC 3.5.3.1), encoded by YALI0E07535g. Reaction included due to orthology and bidirectional BLAST with S. cerevisiae gene, added by getModelFromHomology
- 0.00295515 prot_Q6C924 + carbamoyl phosphate + ornithine → H+ + L-citrulline + phosphate in the cytoplasm. ornithine carbamoyltransferase (EC 2.1.3.3), encoded by YALI0D14894g. Reaction included due to orthology and bidirectional BLAST with S. cerevisiae gene, added by getModelFromHomology
- 3.25298 prot_F2Z6G2 + H+ + ornithine → CO2 + putrescine in the cytoplasm. ornithine decarboxylase (EC 4.1.1.17), encoded by YALI0B11330g. Reaction included due to bidirectional BLAST with S. cerevisiae gene, added by getModelFromHomology
- 0.122218 prot_Q6C6I2 + 0.649617 prot_Q6C6T5 + ATP + H+ + L-2-aminoadipate + NADPH → AMP + diphosphate + L-allysine + NADP(+) in the cytoplasm. L-aminoadipate-semialdehyde dehydrogenase (NADPH) (EC 1.2.1.31, 1.2.1.95, 2.7.8.7), encoded by YALI0E06457g and YALI0E09306g. PMID 3928261. Reaction included due to orthology with S. cerevisiae gene, added by getModelFromHomology
- 0.0095703 prot_Q6CAN4 [cytoplasm] + (2S)-2-isopropyl-3-oxosuccinate [mitochondrion] + H+ [mitochondrion] → 4-methyl-2-oxopentanoate [mitochondrion] + CO2 [mitochondrion]. 2-oxo-4-methyl-3-carboxypentanoate decarboxylation (EC 2.6.1.42), encoded by YALI0D01265g. Reaction included due to orthology and bidirectional BLAST with S. cerevisiae gene, added by getModelFromHomology
- 0.0110036 prot_Q6CAN4 [cytoplasm] + 4-methyl-2-oxopentanoate [mitochondrion] + L-glutamate [mitochondrion] → 2-oxoglutarate [mitochondrion] + L-leucine [mitochondrion]. leucine transaminase (reversible) (EC 2.6.1.42), encoded by YALI0D01265g. PMID 8798704. Reaction included due to orthology and bidirectional BLAST with S. cerevisiae gene, added by getModelFromHomology
- 0.0110036 prot_Q6CAN4 [cytoplasm] + 2-oxoglutarate [mitochondrion] + L-isoleucine [mitochondrion] → (S)-3-methyl-2-oxopentanoate [mitochondrion] + L-glutamate [mitochondrion]. isoleucine transaminase (EC 2.6.1.42), encoded by YALI0D01265g. PMID 8798704. Reaction included due to orthology and bidirectional BLAST with S. cerevisiae gene, added by getModelFromHomology
- 0.0110036 prot_Q6CAN4 [cytoplasm] + (S)-3-methyl-2-oxopentanoate [mitochondrion] + L-glutamate [mitochondrion] → 2-oxoglutarate [mitochondrion] + L-isoleucine [mitochondrion]. isoleucine transaminase (reversible) (EC 2.6.1.42), encoded by YALI0D01265g. PMID 8798704. Reaction included due to orthology and bidirectional BLAST with S. cerevisiae gene, added by getModelFromHomology
- 0.0410524 prot_Q6CFZ7 [cytoplasm] + 2-oxoglutarate [mitochondrion] + erythro-4-hydroxy-L-glutamic acid [mitochondrion] → 4-hydroxy-2-oxoglutarate [mitochondrion] + L-glutamate [mitochondrion]. L-erythro-4-hydroxyglutamate:2-oxoglutarate aminotransferase (EC 2.6.1.1), encoded by YALI0B02178g. Reaction included due to orthology with S. cerevisiae gene
- 0.157052 prot_Q6C846 [cytoplasm] + 2-acetamido-5-oxopentanoate [mitochondrion] + L-glutamate [mitochondrion] → 2-oxoglutarate [mitochondrion] + N(2)-acetyl-L-ornithine [mitochondrion]. acteylornithine transaminase (EC 2.6.1.11), encoded by YALI0D22847g. Reaction included due to orthology and bidirectional BLAST with S. cerevisiae gene, added by getModelFromHomology
- 0.0407333 prot_Q6BZZ9 [cytoplasm] + 2-oxoglutarate [mitochondrion] + erythro-4-hydroxy-L-glutamic acid [mitochondrion] → 4-hydroxy-2-oxoglutarate [mitochondrion] + L-glutamate [mitochondrion]. L-erythro-4-hydroxyglutamate:2-oxoglutarate aminotransferase (EC 2.6.1.1), encoded by YALI0F29337g. Reaction included due to orthology with S. cerevisiae gene
- 0.0197297 prot_Q6CFZ7 [cytoplasm] + L-glutamate [mitochondrion] + oxaloacetate [mitochondrion] → 2-oxoglutarate [mitochondrion] + L-aspartate [mitochondrion]. aspartate transaminase (EC 2.6.1.1), encoded by YALI0B02178g. PMID 1482685. Reaction included due to orthology with S. cerevisiae gene
- 0.0131725 prot_Q6CAN4 [cytoplasm] + 2-oxoglutarate [mitochondrion] + L-leucine [mitochondrion] → 4-methyl-2-oxopentanoate [mitochondrion] + L-glutamate [mitochondrion]. leucine transaminase (EC 2.6.1.42), encoded by YALI0D01265g. PMID 8798704. Reaction included due to orthology and bidirectional BLAST with S. cerevisiae gene, added by getModelFromHomology
- 0.0195763 prot_Q6BZZ9 [cytoplasm] + L-glutamate [mitochondrion] + oxaloacetate [mitochondrion] → 2-oxoglutarate [mitochondrion] + L-aspartate [mitochondrion]. aspartate transaminase (EC 2.6.1.1), encoded by YALI0F29337g. PMID 1482685. Reaction included due to orthology with S. cerevisiae gene
- 0.0486757 prot_Q6C3M8 [cytoplasm] + 0.0208967 prot_Q6C5L8 [cytoplasm] + 0.0227204 prot_Q6C8C6 [cytoplasm] + 2-oxoglutarate [mitochondrion] + H+ [mitochondrion] + lipoamide [mitochondrion] → CO2 [mitochondrion] + S(8)-succinyldihydrolipoamide [mitochondrion]. oxoglutarate dehydrogenase (lipoamide) (EC 1.2.4.2, 1.8.1.4, 2.3.1.61), encoded by YALI0E16929g and YALI0D20768g and YALI0E33517g. PMID 10224250. Reaction included due to bidirectional BLAST with S. cerevisiae gene, added by getModelFromHomology
- 0.0351397 prot_Q6C3M8 [cytoplasm] + 0.0150856 prot_Q6C5L8 [cytoplasm] + 0.0164022 prot_Q6C8C6 [cytoplasm] + CoA [mitochondrion] + S(8)-succinyldihydrolipoamide [mitochondrion] → dihydrolipoamide [mitochondrion] + succinyl-CoA [mitochondrion]. oxoglutarate dehydrogenase (dihydrolipoamide S-succinyltransferase) (EC 1.2.4.2, 1.8.1.4, 2.3.1.61), encoded by YALI0E16929g and YALI0D20768g and YALI0E33517g. PMID 2178788. Reaction included due to bidirectional BLAST with S. cerevisiae gene, added by getModelFromHomology
- 0.0135923 prot_Q6C340 [cytoplasm] + 0.00588184 prot_Q6C7J7 [cytoplasm] + 0.0164022 prot_Q6C8C6 [cytoplasm] + 0.0335583 prot_Q6CHE0 [cytoplasm] + dihydrolipoamide [mitochondrion] + NAD [mitochondrion] → H+ [mitochondrion] + lipoamide [mitochondrion] + NADH [mitochondrion]. glycine-cleavage complex (lipoamide) (EC 1.2.4.2, 1.4.4.2, 1.8.1.4, 2.1.2.10, 2.3.1.61), encoded by YALI0E00242g and YALI0F02849g and YALI0D20768g and YALI0A09856g. Reaction included due to orthology and bidirectional BLAST with S. cerevisiae gene, added by getModelFromHomology, manual curated grRules
- 0.0188281 prot_Q6C340 [cytoplasm] + 0.00814758 prot_Q6C7J7 [cytoplasm] + 0.0227204 prot_Q6C8C6 [cytoplasm] + 0.0464852 prot_Q6CHE0 [cytoplasm] + H+ [mitochondrion] + L-glycine [mitochondrion] + lipoamide [mitochondrion] → CO2 [mitochondrion] + S(8)-aminomethyldihydrolipoamide [mitochondrion]. glycine-cleavage complex (lipoamide) (EC 1.4.4.2, 1.8.1.4, 2.1.2.10), encoded by YALI0E00242g and YALI0F02849g and YALI0D20768g and YALI0A09856g. Reaction included due to orthology and bidirectional BLAST with S. cerevisiae gene, added by getModelFromHomology, manual curated grRules
- 0.0135923 prot_Q6C340 [cytoplasm] + 0.00588184 prot_Q6C7J7 [cytoplasm] + 0.0164022 prot_Q6C8C6 [cytoplasm] + 0.0335583 prot_Q6CHE0 [cytoplasm] + S(8)-aminomethyldihydrolipoamide [mitochondrion] + THF [mitochondrion] → 5,10-methylenetetrahydrofolate [mitochondrion] + ammonium [mitochondrion] + dihydrolipoamide [mitochondrion]. glycine-cleavage system (lipoamide) (EC 1.4.4.2, 1.8.1.4, 2.1.2.10), encoded by YALI0E00242g and YALI0F02849g and YALI0D20768g and YALI0A09856g. Reaction included due to orthology and bidirectional BLAST with S. cerevisiae gene, added by getModelFromHomology, manual curated grRules
- 0.0230039 prot_Q6C859 [cytoplasm] + 5,10-methylenetetrahydrofolate [mitochondrion] + H2O [mitochondrion] + L-glycine [mitochondrion] → L-serine [mitochondrion] + THF [mitochondrion]. glycine hydroxymethyltransferase (reversible) (EC 2.1.2.1), encoded by YALI0D22484g. PMID 22672422, 8852837.
- 0.0230039 prot_Q6C859 [cytoplasm] + L-serine [mitochondrion] + THF [mitochondrion] → 5,10-methylenetetrahydrofolate [mitochondrion] + H2O [mitochondrion] + L-glycine [mitochondrion]. glycine hydroxymethyltransferase (EC 2.1.2.1), encoded by YALI0D22484g. PMID 22672422, 8852837.
- 0.0224379 prot_Q6C5P5 [cytoplasm] + 5,10-methylenetetrahydrofolate [mitochondrion] + H2O [mitochondrion] + L-glycine [mitochondrion] → L-serine [mitochondrion] + THF [mitochondrion]. glycine hydroxymethyltransferase (reversible) (EC 2.1.2.1), encoded by YALI0E16346g. PMID 22672422, 8852837.
- 0.0224379 prot_Q6C5P5 [cytoplasm] + L-serine [mitochondrion] + THF [mitochondrion] → 5,10-methylenetetrahydrofolate [mitochondrion] + H2O [mitochondrion] + L-glycine [mitochondrion]. glycine hydroxymethyltransferase (EC 2.1.2.1), encoded by YALI0E16346g. PMID 22672422, 8852837.
- 0.0135923 prot_Q6C340 [cytoplasm] + 0.00588184 prot_Q6C7J7 [cytoplasm] + 0.0164022 prot_Q6C8C6 [cytoplasm] + 0.0335583 prot_Q6CHE0 [cytoplasm] + L-glycine [mitochondrion] + NAD [mitochondrion] + THF [mitochondrion] → 5,10-methylenetetrahydrofolate [mitochondrion] + ammonium [mitochondrion] + CO2 [mitochondrion] + NADH [mitochondrion]. glycine cleavage system (EC 1.4.4.2, 1.8.1.4, 2.1.2.10), encoded by YALI0E00242g and YALI0F02849g and YALI0D20768g and YALI0A09856g. Reaction included due to orthology and bidirectional BLAST with S. cerevisiae gene, added by getModelFromHomology, manual curated grRules
- 0.0135923 prot_Q6C340 [cytoplasm] + 0.00588184 prot_Q6C7J7 [cytoplasm] + 0.0164022 prot_Q6C8C6 [cytoplasm] + 0.0335583 prot_Q6CHE0 [cytoplasm] + H+ [mitochondrion] + L-glycine [mitochondrion] + lipoylprotein [mitochondrion] → CO2 [mitochondrion] + S(8)-aminomethyldihydrolipoylprotein [mitochondrion]. glycine-cleavage complex (lipoylprotein) (EC 1.4.4.2, 1.8.1.4, 2.1.2.10), encoded by YALI0E00242g and YALI0F02849g and YALI0D20768g and YALI0A09856g. Reaction included due to orthology and bidirectional BLAST with S. cerevisiae gene, added by getModelFromHomology, manual curated grRules
- 0.0135923 prot_Q6C340 [cytoplasm] + 0.00588184 prot_Q6C7J7 [cytoplasm] + 0.0164022 prot_Q6C8C6 [cytoplasm] + 0.0335583 prot_Q6CHE0 [cytoplasm] + S(8)-aminomethyldihydrolipoylprotein [mitochondrion] + THF [mitochondrion] → 5,10-methylenetetrahydrofolate [mitochondrion] + ammonium [mitochondrion] + dihydrolipoylprotein [mitochondrion]. glycine-cleavage complex (lipoylprotein) (EC 1.4.4.2, 1.8.1.4, 2.1.2.10), encoded by YALI0E00242g and YALI0F02849g and YALI0D20768g and YALI0A09856g. Reaction included due to orthology and bidirectional BLAST with S. cerevisiae gene, added by getModelFromHomology, manual curated grRules
- 0.0135923 prot_Q6C340 [cytoplasm] + 0.00588184 prot_Q6C7J7 [cytoplasm] + 0.0164022 prot_Q6C8C6 [cytoplasm] + 0.0335583 prot_Q6CHE0 [cytoplasm] + dihydrolipoylprotein [mitochondrion] + NAD [mitochondrion] → H+ [mitochondrion] + lipoylprotein [mitochondrion] + NADH [mitochondrion]. glycine-cleavage complex (lipoylprotein) (EC 1.4.4.2, 1.8.1.4, 2.1.2.10), encoded by YALI0E00242g and YALI0F02849g and YALI0D20768g and YALI0A09856g. Reaction included due to orthology and bidirectional BLAST with S. cerevisiae gene, added by getModelFromHomology, manual curated grRules
- 0.0474848 prot_Q6C4S9 [cytoplasm] + 0.0649876 prot_Q6CA97 [cytoplasm] + ADP [mitochondrion] + phosphate [mitochondrion] + succinyl-CoA [mitochondrion] → ATP [mitochondrion] + CoA [mitochondrion] + succinate [mitochondrion]. succinate-CoA ligase (ADP-forming) (EC 6.2.1.5), encoded by YALI0D04741g and YALI0E24013g. PMID 9874242. Reaction included due to orthology and bidirectional BLAST with S. cerevisiae gene, added by getModelFromHomology
- 0.0198718 prot_Q6C450 [cytoplasm] + 0.0327564 prot_Q6C823 [cytoplasm] + 0.0745075 prot_Q6C9G6 [cytoplasm] + 0.0191207 prot_Q6CGZ0 [cytoplasm] + succinate [mitochondrion] + ubiquinone-6 [mitochondrion] → fumarate [mitochondrion] + ubiquinol-6 [mitochondrion]. succinate dehydrogenase (ubiquinone-6) (EC 1.3.5.1), encoded by YALI0A14784g and YALI0D11374g and YALI0E29667g and YALI0D23397g. PMID 9929002. Reaction included due to orthology and bidirectional BLAST with S. cerevisiae gene, added by getModelFromHomology, manual curated grRules
- 0.0127838 prot_Q6CCT2 [cytoplasm] + fumarate [mitochondrion] + H2O [mitochondrion] → (S)-malate [mitochondrion]. fumarase (EC 4.2.1.2), encoded by YALI0C06776g. PMID 9627400. Reaction included due to orthology and bidirectional BLAST with S. cerevisiae gene, added by getModelFromHomology
- 0.0319595 prot_Q6CCT2 [cytoplasm] + (S)-malate [mitochondrion] → fumarate [mitochondrion] + H2O [mitochondrion]. fumarase (reversible) (EC 4.2.1.2), encoded by YALI0C06776g. PMID 9627400. Reaction included due to orthology and bidirectional BLAST with S. cerevisiae gene, added by getModelFromHomology
- 0.0649079 prot_Q6C450 [cytoplasm] + 0.106993 prot_Q6C823 [cytoplasm] + 0.243366 prot_Q6C9G6 [cytoplasm] + 0.0624546 prot_Q6CGZ0 [cytoplasm] + fumarate [mitochondrion] + ubiquinol-6 [mitochondrion] → succinate [mitochondrion] + ubiquinone-6 [mitochondrion]. succinate dehydrogenase (ubiquinone-6) (reversible) (EC 1.3.5.1), encoded by YALI0A14784g and YALI0D11374g and YALI0E29667g and YALI0D23397g. PMID 9929002. Reaction included due to orthology and bidirectional BLAST with S. cerevisiae gene, added by getModelFromHomology, manual curated grRules
- 0.00873381 prot_Q6C8V3 [cytoplasm] + (S)-malate [mitochondrion] + NAD [mitochondrion] → H+ [mitochondrion] + NADH [mitochondrion] + oxaloacetate [mitochondrion]. malate dehydrogenase (EC 1.1.1.37), encoded by YALI0D16753g. PMID 9175438.
- 0.0847937 prot_Q6C7I2 [cytoplasm] + H2O [mitochondrion] + oxaloacetate [mitochondrion] + propionyl-CoA [mitochondrion] → 2-methylcitrate [mitochondrion] + CoA [mitochondrion] + H+ [mitochondrion]. 2-methylcitrate synthase (EC 2.3.3.1), encoded by YALI0E00638g. PMID 16332871.
- 0.062261 prot_Q6C793 [cytoplasm] + H2O [mitochondrion] + oxaloacetate [mitochondrion] + propionyl-CoA [mitochondrion] → 2-methylcitrate [mitochondrion] + CoA [mitochondrion] + H+ [mitochondrion]. 2-methylcitrate synthase (EC 2.3.3.1), encoded by YALI0E02684g. PMID 16332871.
- 0.0847937 prot_Q6C7I2 [cytoplasm] + acetyl-CoA [mitochondrion] + H2O [mitochondrion] + oxaloacetate [mitochondrion] → citrate [mitochondrion] + CoA [mitochondrion] + H+ [mitochondrion]. citrate synthase (EC 2.3.3.1), encoded by YALI0E00638g. PMID 9140965. Reaction included due to orthology and bidirectional BLAST with S. cerevisiae gene, added by getModelFromHomology
- 4.44775 prot_Q6C9P6 [cytoplasm] + citrate [mitochondrion] → cis-aconitate [mitochondrion] + H2O [mitochondrion]. citrate to cis-aconitate(3-) (EC 4.2.1.3), encoded by YALI0D09361g. PMID 21623372.
- 4.53328 prot_Q6C9P6 [cytoplasm] + cis-aconitate [mitochondrion] + H2O [mitochondrion] → isocitrate [mitochondrion]. cis-aconitate(3-) to isocitrate (EC 4.2.1.3), encoded by YALI0D09361g. PMID 21623372.
- 21.4301 prot_Q6C9P6 [cytoplasm] + isocitrate [mitochondrion] → cis-aconitate [mitochondrion] + H2O [mitochondrion]. cis-aconitate(3-) to isocitrate (reversible) (EC 4.2.1.3), encoded by YALI0D09361g. PMID 21623372.
- 0.0141243 prot_Q6C5V2 [cytoplasm] + cis-aconitate [mitochondrion] + H2O [mitochondrion] → isocitrate [mitochondrion]. cis-aconitate(3-) to isocitrate (EC 4.2.1.3), encoded by YALI0E14949g. PMID 21623372.
- 0.141243 prot_Q6C5V2 [cytoplasm] + isocitrate [mitochondrion] → cis-aconitate [mitochondrion] + H2O [mitochondrion]. cis-aconitate(3-) to isocitrate (reversible) (EC 4.2.1.3), encoded by YALI0E14949g. PMID 21623372.
- 4.53328 prot_Q6C9P6 [cytoplasm] + cis-aconitate [mitochondrion] + H2O [mitochondrion] → citrate [mitochondrion]. citrate to cis-aconitate(3-) (reversible) (EC 4.2.1.3), encoded by YALI0D09361g. PMID 21623372.
- 0.141243 prot_Q6C5V2 [cytoplasm] + citrate [mitochondrion] → cis-aconitate [mitochondrion] + H2O [mitochondrion]. citrate to cis-aconitate(3-) (EC 4.2.1.3), encoded by YALI0E14949g. PMID 21623372.
- 0.141243 prot_Q6C5V2 [cytoplasm] + cis-aconitate [mitochondrion] + H2O [mitochondrion] → citrate [mitochondrion]. citrate to cis-aconitate(3-) (reversible) (EC 4.2.1.3), encoded by YALI0E14949g. PMID 21623372.
- 0.370398 prot_Q6CA33 [cytoplasm] + isocitrate [mitochondrion] + NAD [mitochondrion] → 2-oxoglutarate [mitochondrion] + CO2 [mitochondrion] + NADH [mitochondrion]. isocitrate dehydrogenase (NAD+) (EC 1.1.1.41), encoded by YALI0D06303g. PMID 1644826.
- 0.0095703 prot_Q6CAN4 [cytoplasm] + 2-oxoglutarate [mitochondrion] + L-valine [mitochondrion] → 3-methyl-2-oxobutanoate [mitochondrion] + L-glutamate [mitochondrion]. valine transaminase, mitochondiral (EC 2.6.1.42), encoded by YALI0D01265g. PMID 9748245. Reaction included due to orthology and bidirectional BLAST with S. cerevisiae gene, added by getModelFromHomology
- 0.0110036 prot_Q6CAN4 [cytoplasm] + 3-methyl-2-oxobutanoate [mitochondrion] + L-glutamate [mitochondrion] → 2-oxoglutarate [mitochondrion] + L-valine [mitochondrion]. valine transaminase, mitochondiral (reversible) (EC 2.6.1.42), encoded by YALI0D01265g. PMID 9748245. Reaction included due to orthology and bidirectional BLAST with S. cerevisiae gene, added by getModelFromHomology
- 2.62122 prot_Q12726 [cytoplasm] + 2-oxoglutarate [mitochondrion] + acetyl-CoA [mitochondrion] + H2O [mitochondrion] → CoA [mitochondrion] + H+ [mitochondrion] + homocitrate [mitochondrion]. homocitrate synthase (EC 2.3.3.14), encoded by YALI0F31075g. Reaction included due to orthology and bidirectional BLAST with S. cerevisiae gene, added by getModelFromHomology
- 2.13676 prot_Q6C791 [cytoplasm] + homocitrate [mitochondrion] → but-1-ene-1,2,4-tricarboxylic acid [mitochondrion] + H2O [mitochondrion]. 2-methylcitrate dehydratase (EC 4.2.1.36), encoded by YALI0E02728g. PMID 5908136. Reaction included due to orthology and bidirectional BLAST with S. cerevisiae gene, added by getModelFromHomology
- 8.19833 prot_Q6C791 [cytoplasm] + but-1-ene-1,2,4-tricarboxylic acid [mitochondrion] + H2O [mitochondrion] → homocitrate [mitochondrion]. 2-methylcitrate dehydratase (reversible) (EC 4.2.1.36), encoded by YALI0E02728g. PMID 5908136. Reaction included due to orthology and bidirectional BLAST with S. cerevisiae gene, added by getModelFromHomology
- 1.88197 prot_Q6C791 [cytoplasm] + but-1-ene-1,2,4-tricarboxylic acid [mitochondrion] + H2O [mitochondrion] → homoisocitrate [mitochondrion]. homoacontinate hydratase (EC 4.2.1.36), encoded by YALI0E02728g. PMID 2507177. Reaction included due to orthology and bidirectional BLAST with S. cerevisiae gene, added by getModelFromHomology
- 8.19833 prot_Q6C791 [cytoplasm] + homoisocitrate [mitochondrion] → but-1-ene-1,2,4-tricarboxylic acid [mitochondrion] + H2O [mitochondrion]. homoacontinate hydratase (reversible) (EC 4.2.1.36), encoded by YALI0E02728g. PMID 2507177. Reaction included due to orthology and bidirectional BLAST with S. cerevisiae gene, added by getModelFromHomology
- 0.643448 prot_Q6C9K0 [cytoplasm] + homoisocitrate [mitochondrion] + NAD [mitochondrion] → 2-oxoadipic acid [mitochondrion] + CO2 [mitochondrion] + H+ [mitochondrion] + NADH [mitochondrion]. homoisocitrate dehydrogenase (EC 1.1.1.87), encoded by YALI0D10593g. PMID 10714900. Reaction included due to orthology and bidirectional BLAST with S. cerevisiae gene, added by getModelFromHomology
- 57.8927 prot_Q6C627 [cytoplasm] + acetyl-CoA [mitochondrion] + L-glutamate [mitochondrion] → CoA [mitochondrion] + H+ [mitochondrion] + N-acetyl-L-glutamate [mitochondrion]. N-acteylglutamate synthase (EC 2.3.1.1, 2.3.1.35), encoded by YALI0E13057g. Reaction included due to bidirectional BLAST with S. cerevisiae gene, added by getModelFromHomology
- 3.38427 prot_Q6CE87 [cytoplasm] + ATP [mitochondrion] + N-acetyl-L-glutamate [mitochondrion] → ADP [mitochondrion] + N-acetyl-L-gamma-glutamyl phosphate [mitochondrion]. acetylglutamate kinase (EC 1.2.1.38, 2.7.2.8), encoded by YALI0B17666g. Reaction included due to orthology and bidirectional BLAST with S. cerevisiae gene, added by getModelFromHomology

Subsystem: Biosynthesis of antibiotics